2751.0 (lanl/friendlyNets): Methane metabolism
Organism: Carnobacterium maltaromaticum
7 reactions and 5 genes.
The model file names no subsystems; reactions are grouped by the subsystem or pathway that their identifiers have in BiGG, VMH, KEGG or MetaCyc, so a group may be only a fragment of its pathway.

1. methanol:NAD+ oxidoreductase (rxn00430_c0), EC 1.1.1.244
   Methanol + NAD => NADH + Formaldehyde + H+  (cytosol)

2. S-(hydroxymethyl)glutathione synthase (rxn04791_c0), EC 4.4.1.22
   Formaldehyde + GSH <=> S-(Hydroxymethyl)glutathione  (cytosol)

3. S-(hydroxymethyl)glutathione dehydrogenase (rxn04792_c0), EC 1.-.-.-, 1.1.1.284
   S-(Hydroxymethyl)glutathione + NAD <=> S-Formylglutathione + NADH + H+  (cytosol)
   Genes: WP_157454600.1

4. S-Formylglutathione hydrolase (rxn00377_c0), EC 3.1.2.12
   H2O + S-Formylglutathione <=> GSH + Formate + H+  (cytosol)
   Genes: WP_197093012.1

5. ATP:D-fructose-6-phosphate 1-phosphotransferase (rxn00545_c0), EC 2.7.1.11
   D-fructose-6-phosphate + ATP => D-fructose-1,6-bisphosphate + ADP + H+  (cytosol)
   Genes: pfkA

6. D-Fructose-1,6-bisphosphate 1-phosphohydrolase (rxn00549_c0), EC 3.1.3.11
   H2O + D-fructose-1,6-bisphosphate => Phosphate + D-fructose-6-phosphate  (cytosol)
   Genes: WP_157454932.1

7. D-fructose-1,6-bisphosphate D-glyceraldehyde-3-phosphate-lyase (glycerone-phosphate-forming) (rxn00786_c0), EC 4.1.2.13
   D-fructose-1,6-bisphosphate <=> Glycerone-phosphate + Glyceraldehyde3-phosphate  (cytosol)
   Genes: QOS94_RS00730

Genes: pfkA, WP_157454600.1, WP_157454932.1, QOS94_RS00730, WP_197093012.1